Inorganic Ion Transport and Metabolism in an organism or community that the file does not name
Subsystem of SRR9222124.asm1 (Gibbons-Lab/2021_microbiome_course_data), a genome-scale metabolic model of an organism or community that the file does not name. It holds 49 reactions and 61 genes.
The model file names no subsystems; reactions are grouped by the subsystem or pathway that their identifiers have in BiGG, VMH, KEGG or MetaCyc, so a group may be only a fragment of its pathway.

- Calcium [cytosol] + H+ [periplasm] -> Calcium [periplasm] + H+ [cytosol]. Calcium (Ca+2) transport out via proton antiport (periplasm), encoded by k79_107_9.
- Calcium [cytosol] + Sodium [periplasm] <-> Calcium [periplasm] + Sodium [cytosol]. Calcium / sodium antiporter (1:1), encoded by k79_49_3.
- ATP [cytosol] + Copper [cytosol] + H2O [cytosol] -> ADP [cytosol] + Copper [periplasm] + H+ [cytosol] + Phosphate [cytosol]. Copper (Cu+2) ABC transporter (periplasm) (EC 3.6.3.4), encoded by k79_96_19 or k79_96_3.
- ATP [cytosol] + Fe2+ [periplasm] + H2O [cytosol] -> ADP [cytosol] + Fe2+ [cytosol] + H+ [cytosol] + Phosphate [cytosol]. Iron (II) transport via ABC system (periplasm), encoded by k79_28_1 or k79_55_81 or k79_89_157.
- ATP [cytosol] + Fe(III)dicitrate [periplasm] + H2O [cytosol] -> ADP [cytosol] + 2 Citrate [cytosol] + Iron (Fe3+) [cytosol] + H+ [cytosol] + Phosphate [cytosol]. Iron transport from ferric-dicitrate via ABC system (periplasm), encoded by k79_66_91 or (k79_24_10 and k79_24_11) or (k79_24_11 and k79_24_9) or (k79_66_64 and k79_66_65) or (k79_66_26 and k79_66_27 and k79_66_89).
- ATP [cytosol] + Fe-enterobactin [periplasm] + H2O [cytosol] -> ADP [cytosol] + Fe-enterobactin [cytosol] + H+ [cytosol] + Phosphate [cytosol]. Fe-enterobactin transport via ABC system (periplasm) (EC 3.6.3.34), encoded by (k79_66_89 and k79_66_90 and k79_66_91) or (k79_66_26 and k79_66_88 and k79_66_89 and k79_66_91) or (k79_66_88 and k79_66_89 and k79_66_90 and k79_66_91).
- 2 Fe-enterobactin + Reduced riboflavin -> 2 Enterochelin + 2 Fe2+ + 2 H+ + Riboflavin C17H20N4O6 in the cytosol. Fe-enterobactin reduction (Fe(III)-unloading), no gene assigned.
- Enterochelin [periplasm] + H+ [periplasm] -> Enterochelin [extracellular space] + H+ [cytosol]. Enterochelin transport (secretion periplasm), no gene assigned.
- 4 Fe2+ + 4 H+ + O2 -> 4 Iron (Fe3+) + 2 H2O in the periplasm. Ferroxidase (EC 1.16.3.1), no gene assigned.
- ATP [cytosol] + Iron (Fe3+) [periplasm] + H2O [cytosol] -> ADP [cytosol] + Iron (Fe3+) [cytosol] + H+ [cytosol] + Phosphate [cytosol]. Iron (III) transport via ABC system (periplasm to cytoplasm) (EC 3.6.3.30), encoded by k79_121_24 or k79_89_157 or (k79_89_157 and k79_97_40).
- Hydrogen sulfide + 2 O2 -> 2 H+ + Sulfate in the cytosol. Hydrogen sulfide oxidation, spontaneous (no gene).
- ATP [cytosol] + H2O [cytosol] + Mercury charged 2 [cytosol] -> ADP [cytosol] + H+ [cytosol] + Mercury charged 2 [periplasm] + Phosphate [cytosol]. Mercury (Hg+2) ABC transporter (periplasm), encoded by k79_96_19.
- Magnesium [periplasm] -> Magnesium [cytosol]. Magnesium (+2) transport in via diffusion, encoded by k79_89_112.
- ATP [cytosol] + H2O [cytosol] + Magnesium [periplasm] -> ADP [cytosol] + H+ [cytosol] + Magnesium [cytosol] + Phosphate [cytosol]. Magnesium (Mg+2) ABC transporter (ubtake, periplasm) (EC 3.6.3.2), encoded by k79_44_9 or (k79_66_70 and k79_89_112).
- H+ [periplasm] + Sodium [cytosol] -> H+ [cytosol] + Sodium [periplasm]. Sodium transport out via proton antiport (cytoplasm to periplasm), encoded by k79_103_1 or k79_2_2 or k79_97_29.
- Ammonium [periplasm] <-> Ammonium [cytosol]. Ammonia reversible transport (periplasm), encoded by k79_59_28 (can also be spontaneous).
- O2 [periplasm] <-> O2 [cytosol]. O2 transport via diffusion (periplasm), spontaneous (no gene).
- Phosphate [cytosol] -> Phosphate [periplasm]. Phosphate export via facillated diffusion (periplasm), encoded by k79_57_33.
- ATP [cytosol] + H2O [cytosol] + Phosphate [periplasm] -> ADP [cytosol] + H+ [cytosol] + 2 Phosphate [cytosol]. Phosphate transport via ABC system (uptake, periplasm) (EC 3.6.3.27), encoded by (k79_28_13 and k79_28_14) or (k79_28_12 and k79_28_13 and k79_28_14) or (k79_28_11 and k79_28_12 and k79_28_13 and k79_28_14).
- ATP [cytosol] + H2O [cytosol] + Salmochelin-S4-Fe-III [periplasm] -> ADP [cytosol] + H+ [cytosol] + Phosphate [cytosol] + Salmochelin-S4-Fe-III [cytosol]. Salmochelin S4 Fe III transport via ABC system periplasm, encoded by (k79_66_26 and k79_66_88 and k79_66_89 and k79_66_91) or (k79_66_88 and k79_66_89 and k79_66_90 and k79_66_91).
- Reduced riboflavin + 2 Salmochelin-S4-Fe-III -> 2 Fe2+ + 4 H+ + Riboflavin C17H20N4O6 + 2 Salmochelin-S4 in the cytosol. Salmochelin S4 Fe III reduction Fe III unloading, no gene assigned.
- H+ [periplasm] + Salmochelin-S4 [periplasm] -> H+ [cytosol] + Salmochelin-S4 [extracellular space]. Salmochelin S4 transport secretion periplasm, no gene assigned.
- Selenite [extracellular space] <-> Selenite [cytosol]. Selenite transport via diffusion, cytosol, no gene assigned.
- ATP [cytosol] + H2O [cytosol] + Selenate [periplasm] -> ADP [cytosol] + H+ [cytosol] + Phosphate [cytosol] + Selenate [cytosol]. Selenatenate transport via ABC system (periplasm), encoded by k79_49_58 or (k79_20_45 and k79_49_58) or (k79_20_45 and k79_57_32) or (k79_30_48 and k79_88_20).
- Selenate [extracellular space] <-> Selenate [cytosol]. SELt, no gene assigned.
- 2 H+ [periplasm] + Selenate [periplasm] -> 2 H+ [cytosol] + Selenate [cytosol]. Selenate transport via proton symport (periplasm), encoded by k79_20_45 and k79_57_32.
- ATP [cytosol] + H2O [cytosol] + Selenite [periplasm] -> ADP [cytosol] + H+ [cytosol] + Phosphate [cytosol] + Selenite [cytosol]. Selenite ABC transporter (periplasm), encoded by k79_20_45 and k79_57_32.
- H+ [periplasm] + Selenite [periplasm] -> H+ [cytosol] + Selenite [cytosol]. Selenite transport via proton symport (periplasm), encoded by k79_20_45 and k79_57_32.
- H+ [periplasm] + Sulfate [periplasm] -> H+ [cytosol] + Sulfate [cytosol]. Sulfate transport in via proton symport (periplasm to cytoplasm), encoded by k79_87_54.
- ATP [cytosol] + H2O [cytosol] + Sulfate [periplasm] -> ADP [cytosol] + H+ [cytosol] + Phosphate [cytosol] + Sulfate [cytosol]. Sulfate transport via ABC system (periplasm) (EC 3.6.3.25), encoded by k79_20_45 or k79_73_31 or (k79_115_43 and k79_20_45) or (k79_121_23 and k79_20_45) or (k79_20_45 and k79_49_58) or (k79_20_45 and k79_57_32).
- ATP [cytosol] + H2O [cytosol] + Thiosulfate [periplasm] -> ADP [cytosol] + H+ [cytosol] + Phosphate [cytosol] + Thiosulfate [cytosol]. Thiosulfate transport via ABC system (periplasm) (EC 3.6.3.25), encoded by k79_73_31 or (k79_121_23 and k79_20_45) or (k79_20_45 and k79_49_58) or (k79_20_45 and k79_57_32).
- ATP [cytosol] + Cadmium [cytosol] + H2O [cytosol] -> ADP [cytosol] + Cadmium [periplasm] + H+ [cytosol] + Phosphate [cytosol]. Cadmium (Cd+2) ABC transporter (periplasm) (EC 3.6.3.3, 3.6.3.46), encoded by k79_96_19.
- Cadmium [periplasm] -> Cadmium [cytosol]. Cadmium (+2) transport in via permease (no H+), no gene assigned.
- Cadmium [cytosol] + H+ [periplasm] -> Cadmium [periplasm] + H+ [cytosol]. Cadmium (Cd+2) transport out via proton antiport (periplasm), encoded by k79_20_79.
- 2 Chloride [cytosol] + H+ [periplasm] -> 2 Chloride [periplasm] + H+ [cytosol]. Chloride transport out via proton antiport (2:1) (periplasm), encoded by k79_31_14.
- Chloride [periplasm] -> Chloride [cytosol]. Chloride ion transport in via diffusion (periplasm), no gene assigned.
- ATP [cytosol] + Co2+ [cytosol] + H2O [cytosol] -> ADP [cytosol] + Co2+ [periplasm] + H+ [cytosol] + Phosphate [cytosol]. Cobalt (Co+2) ABC transporter (periplasm), encoded by k79_96_19 or (k79_33_4 and k79_33_6).
- ATP [cytosol] + Co2+ [periplasm] + H2O [cytosol] -> ADP [cytosol] + Co2+ [cytosol] + H+ [cytosol] + Phosphate [cytosol]. Cobalt II transport via ABC system periplasm I, encoded by k79_33_4 or k79_33_5 or (k79_33_4 and k79_33_6).
- Co2+ [cytosol] + H+ [periplasm] -> Co2+ [periplasm] + H+ [cytosol]. Cobalt (Co+2) transport out via proton antiport (periplasm), encoded by k79_20_79.
- H+ [periplasm] + Potassium [periplasm] -> H+ [cytosol] + Potassium [cytosol]. Potassium transport in via proton symport (periplasm), encoded by k79_44_56 or k79_78_3.
- H+ [periplasm] + Potassium [cytosol] -> H+ [cytosol] + Potassium [periplasm]. Potassium transport out via proton antiport (periplasm), encoded by k79_107_32 or k79_2_2.
- H+ [periplasm] + Manganese [cytosol] -> H+ [cytosol] + Manganese [periplasm]. Manganese (Mn+2) transport out via proton antiport (periplasm), encoded by k79_20_79.
- ATP [cytosol] + H2O [cytosol] + Manganese [periplasm] -> ADP [cytosol] + H+ [cytosol] + Manganese [cytosol] + Phosphate [cytosol]. Manganese Mn2 transport via ABC system periplasm (EC 3.6.3.35), encoded by k79_20_61 or k79_44_47 or k79_89_157 or (k79_107_51 and k79_44_43) or (k79_44_43 and k79_89_157) or (k79_44_46 and k79_44_47 and k79_44_48).
- ATP [cytosol] + H2O [cytosol] + Nickel [cytosol] -> ADP [cytosol] + H+ [cytosol] + Nickel [periplasm] + Phosphate [cytosol]. Nickle (Ni+2) ABC transporter (periplasm) (EC 3.6.3.24), encoded by k79_96_19.
- ATP [cytosol] + H2O [cytosol] + Nickel [periplasm] -> ADP [cytosol] + H+ [cytosol] + Nickel [cytosol] + Phosphate [cytosol]. Nickel transport via ABC system (uptake, periplasm) (EC 3.6.3.24), encoded by k79_31_61 or k79_33_5 or (k79_25_20 and k79_25_21) or (k79_25_20 and k79_31_59) or (k79_25_21 and k79_25_22) or (k79_33_4 and k79_33_6) or (k79_25_21 and k79_25_22 and k79_73_2).
- H+ [periplasm] + Nickel [cytosol] -> H+ [cytosol] + Nickel [periplasm]. Nickle (Ni+2) transport out via proton antiport (periplasm), encoded by k79_20_79.
- ATP [cytosol] + H2O [cytosol] + Zinc [cytosol] -> ADP [cytosol] + H+ [cytosol] + Phosphate [cytosol] + Zinc [periplasm]. Zinc (Zn+2) ABC transporter, efflux (periplasm) (EC 3.6.3.5), encoded by k79_96_19.
- ATP [cytosol] + H2O [cytosol] + Zinc [periplasm] -> ADP [cytosol] + H+ [cytosol] + Phosphate [cytosol] + Zinc [cytosol]. Zinc (Zn+2) transport via ABC system (periplasm) (EC 3.6.3.5), encoded by k79_20_61 or k79_44_46 or (k79_20_61 and k79_44_46) or (k79_44_46 and k79_44_47) or (k79_44_48 and k79_73_2) or (k79_44_46 and k79_44_47 and k79_44_48).
- H+ [periplasm] + Zinc [cytosol] -> H+ [cytosol] + Zinc [periplasm]. Zinc (Zn+2) transport out via proton antiport (periplasm), encoded by k79_20_79.